Aminosugar metabolism in Ralstonia sp. 5_7_47FAA
Subsystem of AGORA 1.03 Ralstonia sp. 5_7_47FAA, a genome-scale metabolic model of Ralstonia sp. 5_7_47FAA. It holds 8 reactions and 11 genes.

1. CDPglucose 4,6-hydro-lyase (CDPGHL)
   CDPglucose -> CDP-4-dehydro-6-deoxy-D-glucose + Water  (cytosol)
   Genes: 658664.3.peg.505

2. Glutamine-Fructose-6-Phosphate Transaminase (GF6PTA), EC 2.6.1.16
   D-Fructose 6-phosphate + L-glutamine -> D-Glucosamine 6-phosphate + L-glutamate(1-)  (cytosol)
   Genes: 658664.3.peg.1716 or 658664.3.peg.4768

3. UDP-N-Acetylglucosamine Diphosphorylase (UAGDP), EC 2.7.7.23
   N-Acetyl-D-glucosamine 1-phosphate + proton + UTP -> Diphosphate + UDP-N-acetyl-alpha-D-glucosamine(2-)  (cytosol)
   Genes: 658664.3.peg.1717

4. UDP-N-acetylglucosamine 2-epimerase (UAG2E), EC 5.1.3.14
   UDP-N-acetyl-alpha-D-glucosamine(2-) <-> UDP-N-acetyl-D-mannosamine  (cytosol)
   Genes: 658664.3.peg.566

5. UDP-N-acetyl-D-glucosamine 2-epimerase (Hydrolysis) (UAG2EMA), EC 3.2.1.183, 5.1.3.14, 5.1.3.7
   Water + UDP-N-acetyl-alpha-D-glucosamine(2-) <-> N-acetyl-D-mannosamine + proton + UDP  (cytosol)
   Genes: 658664.3.peg.566

6. UDP-N-Acetylglucosamine 4-Epimerase (UAG4E), EC 5.1.3.2, 5.1.3.7
   UDP-N-acetyl-alpha-D-glucosamine(2-) <-> UDP-N-acetyl-D-galactosamine(2-)  (cytosol)
   Genes: 658664.3.peg.312 or 658664.3.peg.4022 or (658664.3.peg.4245 and 658664.3.peg.893)

7. UDP-N-acetylglucosamine acyltransferase (UAGAAT), EC 2.3.1.129
   (R)-3-Hydroxytetradecanoyl-[acyl-carrier protein] + UDP-N-acetyl-alpha-D-glucosamine(2-) <-> acyl carrier protein + UDP-3-O-(3-hydroxytetradecanoyl)-N-acetylglucosamine  (cytosol)
   Genes: 658664.3.peg.3593

8. UDP-N-acetylglucosamine 1-carboxyvinyltransferase (EC 2.5.1.7) (UAGCVT_r)
   Phosphoenolpyruvate + UDP-N-acetyl-alpha-D-glucosamine(2-) <-> hydrogenphosphate + UDP-N-acetyl-3-O-(1-carboxyvinyl)-D-glucosamine  (cytosol)
   Genes: 658664.3.peg.4384